AGORA2 Streptococcus pneumoniae GA47597: Glutathione metabolism
Organism: Streptococcus pneumoniae GA47597
5 reactions and 3 genes.

reaction | equation | compartment | EC | gene rule | PMID
AMPTASECG: Alanyl Aminopeptidase (Cys-Gly) | L-cysteinylglycine + H2O → L-cysteine + Glycine | cytosol | 3.4.11.1, 3.4.11.2, 3.4.11.23, 3.4.13.-, 3.4.13.18 | CN37_RS07975 or CN37_RS03980 | -
GLUCYS: Gamma-Glutamylcysteine Synthetase | ATP + L-cysteine + L-glutamate → ADP + gamma-L-Glutamyl-L-cysteine + H+ + phosphate | cytosol | 6.3.2.2 | - | -
GTHS: Glutathione Synthetase | ATP + gamma-L-Glutamyl-L-cysteine + Glycine → ADP + Reduced glutathione + H+ + phosphate | cytosol | 6.3.2.3 | - | -
GTHRD: glutathione disulfide reductase | 2 Reduced glutathione + NADP+ ⇌ Oxidized glutathione + H+ + NADPH | cytosol | 1.8.1.7 | CN37_RS06470 | -
GGTA: Gamma-glutamyltransferase | L-cysteinylglycine + L-glutamate → Reduced glutathione + H2O | cytosol | 2.3.2.2 | - | -